MEint10152_SEED_model (celawson87/reverseEcology), a genome-scale metabolic model of an organism or community that the file does not name: subsystems with one or two reactions
The model file names no subsystems; reactions are grouped by the subsystem or pathway that their identifiers have in BiGG, VMH, KEGG or MetaCyc, so a group may be only a fragment of its pathway.

Taurine and hypotaurine metabolism
1. ATP:acetate phosphotransferase (rxn00225_c0), EC 2.7.2.1
   H+ + ATP + Acetate <-> Acetylphosphate + ADP  (cytosol_0)
   Genes: MEint10152_CDS_1144

Lysine degradation
1. Butanoyl-CoA:(acceptor) 2,3-oxidoreductase (rxn00868_c0), EC 1.3.99.2
   H+ + Crotonyl-CoA + NADH -> NAD + Butyryl-CoA  (cytosol_0)
   Genes: MEint10152_CDS_888 or (MEint10152_CDS_1206 or MEint10152_CDS_673 or MEint10152_CDS_363 or MEint10152_CDS_1230 or MEint10152_CDS_1238 or MEint10152_CDS_1674 or MEint10152_CDS_1212 or MEint10152_CDS_1229 or MEint10152_CDS_639 or MEint10152_CDS_1205 or MEint10152_CDS_128 or MEint10152_CDS_1164 or MEint10152_CDS_1211)
2. 6-Amino-2-oxohexanoate cyclation (rxn02916_c0)
   2-Oxo-6-aminocaproate -> delta1-Piperideine-2-carboxylate + H+ + H2O  (cytosol_0)
   Genes: unknown gene

Thiamine metabolism
1. 1-Deoxy-D-xylulose-5-phosphate pyruvate-lyase (carboxylating) (rxn03909_c0), EC 2.2.1.7
   Glyceraldehyde3-phosphate + H+ + Pyruvate -> 1-deoxy-D-xylulose5-phosphate + CO2  (cytosol_0)
   Genes: MEint10152_CDS_534

Glycerophospholipid metabolism
1. sn-Glycero-3-phosphoethanolamine glycerophosphohydrolase (rxn01073_c0), EC 3.1.4.2
   H2O + Glycerophosphoethanolamine -> Aminoethanol + Glycerol-3-phosphate  (cytosol_0)
   Genes: MEint10152_CDS_907
2. sn-Glycero-3-phosphocholine glycerophosphohydrolase (rxn00758_c0), EC 3.1.4.2
   Glycerophosphocholine + H2O -> Glycerol-3-phosphate + Choline  (cytosol_0)
   Genes: MEint10152_CDS_907

pentose phosphate pathway (oxidative branch) I
1. D-Glucose-6-phosphate:NADP+ 1-oxoreductase (rxn00604_c0), EC 1.1.1.49
   NADP + D-glucose-6-phosphate <-> H+ + 6-phospho-D-glucono-1-5-lactone + NADPH  (cytosol_0)
   Genes: MEint10152_CDS_815

Methane metabolism
1. ATP:D-fructose-6-phosphate 1-phosphotransferase (rxn00545_c0), EC 2.7.1.11
   ATP + D-fructose-6-phosphate <-> ADP + D-fructose-1,6-bisphosphate  (cytosol_0)
   Genes: MEint10152_CDS_341
2. D-Fructose-1,6-bisphosphate D-glyceraldehyde-3-phosphate-lyase (rxn00786_c0), EC 4.1.2.13
   D-fructose-1,6-bisphosphate <-> Glyceraldehyde3-phosphate + Glycerone-phosphate  (cytosol_0)
   Genes: MEint10152_CDS_1903 or MEint10152_CDS_1251

D-Glutamine and D-glutamate metabolism
1. UDP-N-acetylmuramoyl-L-alanine:D-glutamate ligase(ADP-forming) (rxn02008_c0), EC 6.3.2.9
   UDP-N-acetylmuramoyl-L-alanine + D-Glutamate + ATP -> H+ + Phosphate + UDP-N-acetylmuramoyl-L-alanyl-D-glutamate + ADP  (cytosol_0)
   Genes: MEint10152_CDS_289

superpathway of chorismate metabolism
1. GTP 7,8-8,9-dihydrolase (rxn00299_c0), EC 3.5.4.16
   H2O + GTP -> H+ + 7,8-Dihydroneopterin 3'-triphosphate + Formate  (cytosol_0)
   Genes: MEint10152_CDS_694

Glutathione metabolism
1. membrane alanyl aminopeptidase (rxn00650_c0), EC 3.4.13.3
   H2O + Cys-Gly <-> L-Cysteine + Glycine  (cytosol_0)
   Genes: MEint10152_CDS_2016 or MEint10152_CDS_976 or (MEint10152_CDS_1671 or MEint10152_CDS_870)

pyruvate fermentation to hexanol (engineered)
1. acyl-CoA dehydrogenase (hexanoyl-CoA) (rxn10010_c0), EC 1.3.99.3
   H+ + NADH + (2E)-Hexenoyl-CoA -> NAD + Hexanoyl-CoA  (cytosol_0)
   Genes: MEint10152_CDS_888

Pentose and glucuronate interconversions
1. L-Arabitol:NADP+ 1-oxidoreductase (rxn01291_c0), EC 1.1.1.21
   NADP + L-Lyxitol <-> H+ + L-Arabinose + NADPH  (cytosol_0)
   Genes: MEint10152_CDS_1993

superpathway of phospholipid biosynthesis I (bacteria)
1. stearoyl-glycerol-3-phosphate O-acyltransferase (rxn10204_c0), EC 2.3.1.15
   Glycerol-3-phosphate + strcoa -> 1-octadecanoyl-sn-glycerol 3-phosphate + CoA  (cytosol_0)
   Genes: MEint10152_CDS_145

Sulfur metabolism
1. adenosine 3',5'-bisphosphate,sulfite:oxidized-thioredoxin oxidoreductase (rxn05239_c0), EC 1.8.4.8
   3-phosphoadenylylsulfate + trdrd -> trdox + Adenosine 3-5-bisphosphate + Sulfite  (cytosol_0)
   Genes: MEint10152_CDS_487 and MEint10152_CDS_487

ATP biosynthesis
1. ATP synthase (four protons for one ATP) (rxn10042_c0), EC 3.6.3.14
   4 H+ [extracellular_0] + Phosphate [cytosol_0] + ADP [cytosol_0] <-> ATP [cytosol_0] + 3 H+ [cytosol_0] + H2O [cytosol_0]
   Genes: unknown genes and MEint10152_CDS_318 and unknown gene and MEint10152_CDS_2024 and unknown gene and MEint10152_CDS_319 and unknown gene and MEint10152_CDS_2025

sedoheptulose bisphosphate bypass
1. ATP:Sedoheptulose 7-phosphate 1-phosphotransferase (rxn01343_c0), EC 2.7.1.11
   Sedoheptulose7-phosphate + ATP <-> ADP + Sedoheptulose 1,7-bisphosphate  (cytosol_0)
   Genes: MEint10152_CDS_341

Galactose metabolism
1. ATP:D-tagatose-6-phosphate 1-phosphotransferase (rxn02314_c0), EC 2.7.1.145
   ATP + D-Tagatose 6-phosphate <-> ADP + D-Tagatose 1,6-biphosphate  (cytosol_0)
   Genes: MEint10152_CDS_341 or (unknown gene and MEint10152_CDS_376)
2. UDPglucose 4-epimerase (rxn00214_c0), EC 5.1.3.2
   UDP-glucose <-> UDP-galactose  (cytosol_0)
   Genes: MEint10152_CDS_1866

aerobic respiration I (cytochrome c)
1. NADH dehydrogenase (ubiquinone-8 ) (rxn08975_c0), EC 1.6.5.3
   H+ + Ubiquinone-8 + NADH -> Ubiquinol-8 + NAD  (cytosol_0)
   Genes: MEint10152_CDS_111 or MEint10152_CDS_1716
2. succinate dehydrogenase (irreversible) (rxn09272_c0), EC 1.3.99.1
   Succinate + Ubiquinone-8 <-> Ubiquinol-8 + Fumarate  (cytosol_0)
   Genes: (MEint10152_CDS_190 and MEint10152_CDS_189) or (unknown gene and MEint10152_CDS_1188 and unknown gene and MEint10152_CDS_1187 and unknown genes or MEint10152_CDS_189

Tyrosine metabolism
1. 5-Oxopent-3-ene-1,2,5-tricarboxylate carboxy-lyase (rxn03041_c0), EC 4.1.1.68
   H+ + 5-Carboxy-2-oxohept-3-enedioate -> 2-Hydroxyhepta-2,4-dienedioate + CO2  (cytosol_0)
   Genes: MEint10152_CDS_410
2. rxn02885 (rxn02885_c0), EC 5.3.3.-
   2-Hydroxyhepta-2,4-dienedioate -> 2-Oxohept-3-enedioate  (cytosol_0)
   Genes: MEint10152_CDS_410

Nitrogen metabolism
1. Carbonic acid hydro-lyase (rxn00102_c0), EC 4.2.1.1
   H+ + H2CO3 <-> H2O + CO2  (cytosol_0)
   Genes: MEint10152_CDS_1250 or MEint10152_CDS_967 or MEint10152_CDS_44
2. carbamate hydro-lyase (rxn05064_c0), EC 4.2.1.104
   2 H+ + Carbamate <-> NH3 + CO2  (cytosol_0)
   Genes: unknown gene

superpathway of histidine, purine, and pyrimidine biosynthesis
1. dihydoorotic acid dehydrogenase (quinone8) (rxn08335_c0), EC 1.3.3.1
   Ubiquinone-8 + S-Dihydroorotate -> Ubiquinol-8 + Orotate  (cytosol_0)
   Genes: MEint10152_CDS_1816

Benzoate degradation
1. (S)-3-Hydroxybutanoyl-CoA:NADP+ oxidoreductase (rxn01452_c0), EC 1.1.1.157
   (S)-3-Hydroxybutyryl-CoA + NADP <-> H+ + Acetoacetyl-CoA + NADPH  (cytosol_0)
   Genes: MEint10152_CDS_1423

Biotin metabolism
1. S-Adenosyl-L-methionine:8-amino-7-oxononanoate aminotransferase (rxn02312_c0), EC 2.6.1.62
   S-Adenosyl-L-methionine + 8-Amino-7-oxononanoate <-> S-Adenosyl-4-methylthio-2-oxobutanoate + 7-8-Diaminononanoate  (cytosol_0)
   Genes: MEint10152_CDS_1950

1,3-propanediol biosynthesis (engineered)
1. D-glucose transport in via proton symport (rxn05573_c0)
   D-Glucose [extracellular_0] + H+ [extracellular_0] <-> D-Glucose [cytosol_0] + H+ [cytosol_0]
   Genes: MEint10152_CDS_1609

choline-O-sulfate degradation
1. Choline sulfate sulfohydrolase (rxn00756_c0), EC 3.1.6.6
   Choline sulfate + H2O -> H+ + Sulfate + Choline  (cytosol_0)
   Genes: MEint10152_CDS_101

rubber biosynthesis
1. Farnesyl diphosphate:Isopentenyl diphosphate farnesyl transferase (rxn03843_c0), EC 2.5.1.-
   Isopentenyldiphosphate + Farnesyldiphosphate -> PPi + trans,trans,cis-Geranylgeranyl diphosphate  (cytosol_0)
   Genes: MEint10152_CDS_476 or MEint10152_CDS_284

Carbon fixation pathways in prokaryotes
1. Succinate:(acceptor) oxidoreductase (rxn00288_c0), EC 1.3.99.1
   FADH2 + Fumarate -> Succinate + FAD  (cytosol_0)
   Genes: MEint10152_CDS_1187 or (MEint10152_CDS_190 and unknown gene and MEint10152_CDS_189) or MEint10152_CDS_1188

(aminomethyl)phosphonate degradation
1. Pyrophosphate phosphohydrolase (rxn00001_c0), EC 3.6.1.1
   H2O + PPi -> 2 H+ + 2 Phosphate  (cytosol_0)
   Genes: MEint10152_CDS_1881 or MEint10152_CDS_702

acetoin degradation
1. Acetoin dehydrogenase (rxn09953_c0), EC 2.3.1.190
   NAD + CoA + ACTN <-> H+ + NADH + Acetaldehyde + Acetyl-CoA  (cytosol_0)
   Genes: unknown gene and MEint10152_CDS_1269 and MEint10152_CDS_1268 and MEint10152_CDS_1267

aminopropanol phosphate biosynthesis II
1. L-2-amino-3-oxobutanoate decarboxylation (spontaneous) (rxn02666_c0)
   L-2-Amino-acetoacetate + H+ -> Aminoacetone + CO2  (cytosol_0)
   Genes: unknown gene

Tropane, piperidine and pyridine alkaloid biosynthesis
1. 2-Aminoadipate 6-semialdehyde (rxn01664_c0), EC 1.4.1.18
   2-Aminoadipate 6-semialdehyde -> delta1-Piperideine-6-L-carboxylate + H+ + H2O  (cytosol_0)
   Genes: unknown gene